Starch metabolism in Chlamydomonas reinhardtii
Subsystem of iCre1355_hetero (pramotec/GSMN_chlamy), a genome-scale metabolic model of Chlamydomonas reinhardtii. It holds 6 reactions and 30 genes.

- ATP + D-Glucose 1-phosphate => ADPglucose + Diphosphate in the chloroplast. glucose-1-phosphate adenylyltransferase (chloroplast) (EC 2.7.7.27), encoded by (Cre13.g567950.t1.2 or Cre07.g331300.t1.2 or Cre16.g683450.t1.2) and Cre03.g188250.t1.2. Closed in the default model.
- 300 ADPglucose + H2O => 300 ADP + 300 H+ + starch n=300 repeat units (80 repeat units amylose, 220 repeat units amylopectin, corresponds to maize starch) in the chloroplast. starch synthase (300 glc units) (chloroplast), encoded by (Cre06.g289850.t1.1 or Cre06.g270100.t1.1 or Cre10.g444700.t1.1) and (Cre12.g521700.t1.2 or Cre03.g185250.t1.2 or Cre16.g665800.t1.2 or Cre16.g663850.t1.1 or (Cre06.g282000.t1.1 or Cre06.g282000.t2.1) or (Cre13.g579598.t1.1 or Cre13.g579598.t2.1) or Cre13.g579582.t1.1 or (Cre04.g215150.t1.2 or Cre04.g215150.t2.1)).
- 49 H2O + 250 Phosphate + starch n=300 repeat units (80 repeat units amylose, 220 repeat units amylopectin, corresponds to maize starch) => 250 D-Glucose 1-phosphate + 50 alpha-D-glucose in the chloroplast. degradation of starch300 by phosphorylase, amylase, dextrinase, maltase (chloroplast), 1:5 glc-A:g1p (dark-dep rxn), encoded by Cre03.g194700.t1.1 and (Cre07.g336950.t1.1 or Cre12.g552200.t1.2) and (Cre11.g476650.t1.1 or Cre03.g207713.t1.1) and ((Cre08.g385500.t1.2 or Cre08.g385500.t2.1) or Cre08.g362450.t1.2 or Cre08.g384750.t1.1) and (Cre06.g307150.t1.1 or Cre06.g270350.t1.1 or Cre01.g044100.t1.2).
- 49 H2O + 250 Phosphate + starch n=300 repeat units (80 repeat units amylose, 220 repeat units amylopectin, corresponds to maize starch) => 250 D-Glucose 1-phosphate + 50 beta-D-glucose in the chloroplast. degradation of starch300 by phosphorylase, amylase, dextrinase, maltase (chloroplast), 1:5 glc-B:g1p (dark-dep rxn), encoded by Cre03.g194700.t1.1 and (Cre07.g336950.t1.1 or Cre12.g552200.t1.2) and (Cre11.g476650.t1.1 or Cre03.g207713.t1.1) and ((Cre08.g385500.t1.2 or Cre08.g385500.t2.1) or Cre08.g362450.t1.2 or Cre08.g384750.t1.1) and (Cre06.g307150.t1.1 or Cre06.g270350.t1.1 or Cre01.g044100.t1.2).
- 74 H2O + 225 Phosphate + starch n=300 repeat units (80 repeat units amylose, 220 repeat units amylopectin, corresponds to maize starch) => 225 D-Glucose 1-phosphate + 75 alpha-D-glucose in the chloroplast. degradation of starch300 by phosphorylase, amylase, dextrinase, maltase (chloroplast), 1:3 glc-A:g1p (light-dep rxn), encoded by Cre03.g194700.t1.1 and (Cre07.g336950.t1.1 or Cre12.g552200.t1.2) and (Cre11.g476650.t1.1 or Cre03.g207713.t1.1) and ((Cre08.g385500.t1.2 or Cre08.g385500.t2.1) or Cre08.g362450.t1.2 or Cre08.g384750.t1.1) and (Cre06.g307150.t1.1 or Cre06.g270350.t1.1 or Cre01.g044100.t1.2). Closed in the default model.
- 74 H2O + 225 Phosphate + starch n=300 repeat units (80 repeat units amylose, 220 repeat units amylopectin, corresponds to maize starch) => 225 D-Glucose 1-phosphate + 75 beta-D-glucose in the chloroplast. degradation of starch300 by phosphorylase, amylase, dextrinase, maltase (chloroplast), 1:3 glc-B:g1p (light-dep rxn), encoded by Cre03.g194700.t1.1 and (Cre07.g336950.t1.1 or Cre12.g552200.t1.2) and (Cre11.g476650.t1.1 or Cre03.g207713.t1.1) and ((Cre08.g385500.t1.2 or Cre08.g385500.t2.1) or Cre08.g362450.t1.2 or Cre08.g384750.t1.1) and (Cre06.g307150.t1.1 or Cre06.g270350.t1.1 or Cre01.g044100.t1.2). Closed in the default model.

Genes: Cre13.g567950.t1.2, Cre07.g331300.t1.2, Cre16.g683450.t1.2, Cre03.g188250.t1.2, Cre03.g194700.t1.1, Cre07.g336950.t1.1, Cre12.g552200.t1.2, Cre11.g476650.t1.1, Cre03.g207713.t1.1, Cre08.g385500.t1.2, Cre08.g385500.t2.1, Cre08.g362450.t1.2, Cre08.g384750.t1.1, Cre06.g307150.t1.1, Cre06.g270350.t1.1, Cre01.g044100.t1.2, Cre06.g289850.t1.1, Cre06.g270100.t1.1, Cre10.g444700.t1.1, Cre12.g521700.t1.2, Cre03.g185250.t1.2, Cre16.g665800.t1.2, Cre16.g663850.t1.1, Cre06.g282000.t1.1, Cre06.g282000.t2.1, Cre13.g579598.t1.1, Cre13.g579598.t2.1, Cre13.g579582.t1.1, Cre04.g215150.t1.2, Cre04.g215150.t2.1